Threonine and Lysine Metabolism in Xanthomonas campestris pv. campestris str. ATCC 33913
Subsystem of No description (dengxiao01/model_contorl), a genome-scale metabolic model of Xanthomonas campestris pv. campestris str. ATCC 33913. It holds 3 reactions and 3 genes.
The model file names no subsystems; reactions are grouped by the subsystem or pathway that their identifiers have in BiGG, VMH, KEGG or MetaCyc, so a group may be only a fragment of its pathway.

- O-phospho-L-homoserine + H(+) + ADP <=> L-homoserine + ATP in the generic compartment 1. mnxr100737 (EC 2.7.1.39), encoded by thrB;XCC1801. Rhea 13985, 13986; KEGG R01771; MetaNetX MNXR100737.
- meso-2,6-diaminoheptanedioate <=> (2S,6S)-2,6-diaminoheptanedioate in the generic compartment 1. mnxr97143 (EC 5.1.1.7), encoded by dapF;XCC3499. Rhea 15393, 15394; KEGG R02735; MetaNetX MNXR97143.
- succinate + (2S,6S)-2,6-diaminoheptanedioate <=> N-succinyl-(2S,6S)-2,6-diaminoheptanedioate + H2O in the generic compartment 1. mnxr104300 (EC 3.5.1.18), encoded by dapE;XCC1387. Rhea 22608, 22609; KEGG R02734; MetaNetX MNXR104300.